Pathway: Metabolic pathways - Anabaena sp. 90 (part 3 of 6)
KEGG pathway anb01100
Organism: Anabaena sp. 90 (Prokaryotes > Bacteria > Cyanobacteriota > Anabaena)
Projected from a reference pathway through KEGG orthologs, so not all of it need apply to this organism.
Only part of this genome's gene assignments is listed here.

Proline degradation, proline => glutamate (module M00970, complete in this genome)
Step 3: L-Glutamate 5-semialdehyde <=> L-Glutamate. L-Glutamate 5-semialdehyde + NADP+ + H2O <=> L-Glutamate + NADPH + H+ (R13148, EC 1.2.1.88). Catalysed by RHH-type transcriptional regulator, proline utilization regulon repressor / proline dehydrogenase / delta 1-pyrroline-5-carboxylate dehydrogenase: ANA_C12815.

UDP-GlcA/GalA biosynthesis, UDP-Glc => UDP-GlcA => UDP-GalA (module M00999, complete in this genome)
Step 1: UDP-glucose <=> UDP-glucuronate. UDP-glucose + H2O + 2 NAD+ <=> UDP-glucuronate + 2 NADH + 2 H+ (R00286, EC 1.1.1.22). Catalysed by UDPglucose 6-dehydrogenase: ANA_C13298.
Step 2: UDP-glucuronate <=> UDP-D-galacturonate (R01385, EC 5.1.3.6). Catalysed by UDP-glucuronate 4-epimerase: ANA_C20288.

Zeaxanthin biosynthesis, lycopene => beta-carotene => zeaxanthin (module M01045, complete in this genome)
Step 1: Lycopene <=> gamma-Carotene (R05341, EC 5.5.1.19). Catalysed by lycopene cyclase CruA: ANA_C10732; lycopene cyclase CruP: ANA_C11482.
Step 2: gamma-Carotene <=> beta-Carotene (R03824, EC 5.5.1.19). Catalysed by lycopene cyclase CruA: ANA_C10732; lycopene cyclase CruP: ANA_C11482.
Step 3: beta-Carotene => beta-Cryptoxanthin. Reaction R07558.
Step 4: beta-Cryptoxanthin => Zeaxanthin. Reaction R07559.

Cobalamin biosynthesis, anaerobic, uroporphyrinogen III => sirohydrochlorin => cobyrinate a,c-diamide (module M00924, partly present)
Step 1: Uroporphyrinogen III <=> Precorrin 2. 2 S-Adenosyl-L-methionine + Uroporphyrinogen III <=> 2 S-Adenosyl-L-homocysteine + Precorrin 2 (R03194, EC 2.1.1.107). Catalysed by uroporphyrin-III C-methyltransferase: cysG (ANA_C11052), ANA_C11723.
Step 2: Precorrin 2 <=> Sirohydrochlorin. Reaction R03947.
Step 3: Sirohydrochlorin <=> Cobalt-sirohydrochlorin. Sirohydrochlorin + Cobalt ion <=> Cobalt-sirohydrochlorin + 2 H+ (R05807, EC 4.99.1.3). Catalysed by sirohydrochlorin cobaltochelatase: ANA_C11051.
Step 4: Cobalt-sirohydrochlorin <=> Cobalt-factor III. Cobalt-sirohydrochlorin + S-Adenosyl-L-methionine <=> Cobalt-factor III + S-Adenosyl-L-homocysteine (R05808, EC 2.1.1.151). Catalysed by precorrin-2/cobalt-factor-2 C20-methyltransferase: cobI (ANA_C20543).
Step 5: Cobalt-factor III <=> Cobalt-precorrin 4. S-Adenosyl-L-methionine + Cobalt-factor III + Reduced acceptor <=> S-Adenosyl-L-homocysteine + Cobalt-precorrin 4 + Acceptor (R11580, EC 2.1.1.272). Catalysed by cobalt-precorrin 5A hydrolase / cobalt-factor III methyltransferase / precorrin-3B C17-methyltransferase: cobJ (ANA_C20542).
Step 6: Cobalt-precorrin 4 <=> Cobalt-precorrin 5A. Cobalt-precorrin 4 + S-Adenosyl-L-methionine <=> Cobalt-precorrin 5A + S-Adenosyl-L-homocysteine (R05810, EC 2.1.1.271). Catalysed by precorrin-4/cobalt-precorrin-4 C11-methyltransferase: cobM (ANA_C10992).
Step 7: Cobalt-precorrin 5A <=> Cobalt-precorrin 5B. Cobalt-precorrin 5A + H2O <=> Cobalt-precorrin 5B + Acetaldehyde (R07772, EC 3.7.1.12). Catalysed by cobalt-precorrin 5A hydrolase: ANA_C12766; cobalt-precorrin 5A hydrolase / cobalt-factor III methyltransferase / precorrin-3B C17-methyltransferase: cobJ.
Step 8: Cobalt-precorrin 5B <=> Cobalt-precorrin 6. Cobalt-precorrin 5B + S-Adenosyl-L-methionine <=> Cobalt-precorrin 6 + S-Adenosyl-L-homocysteine (R07773, EC 2.1.1.195). Catalysed by cobalt-precorrin-5B (C1)-methyltransferase: cbiD (ANA_C13683).
Step 9: Cobalt-precorrin 6 <=> Cobalt-dihydro-precorrin 6. Cobalt-precorrin 6 + NADH + H+ <=> Cobalt-dihydro-precorrin 6 + NAD+ (R05812, EC 1.3.1.106). Catalysed by precorrin-6A/cobalt-precorrin-6A reductase: cobK (ANA_C10960).
Step 10: Cobalt-dihydro-precorrin 6 <=> Cobalt-precorrin 7. Cobalt-dihydro-precorrin 6 + S-Adenosyl-L-methionine <=> Cobalt-precorrin 7 + S-Adenosyl-L-homocysteine + CO2 (R07774, EC 2.1.1.196). Catalysed by precorrin-6B C5,15-methyltransferase / cobalt-precorrin-6B C5,C15-methyltransferase: cobL (ANA_C20551); cobalt-precorrin-6B (C15)-methyltransferase: cbiT (ANA_C13716).
Step 11: Cobalt-precorrin 7 <=> Cobalt-precorrin 8. Cobalt-precorrin 7 + S-Adenosyl-L-methionine <=> Cobalt-precorrin 8 + S-Adenosyl-L-homocysteine (R07775, EC 2.1.1.289). Catalysed by precorrin-6B C5,15-methyltransferase / cobalt-precorrin-6B C5,C15-methyltransferase: cobL.
Step 12: Cobalt-precorrin 8 <=> Cobyrinate (R05814, EC 5.4.99.60). Catalysed by precorrin-8X/cobalt-precorrin-8 methylmutase: ANA_C11102, cobH (ANA_C20544).
Step 13: Cobyrinate <=> Cob(II)yrinate a,c diamide. Cobyrinate + 2 L-Glutamine + 2 ATP + 2 H2O <=> Cob(II)yrinate a,c diamide + 2 L-Glutamate + 2 ADP + 2 Orthophosphate (R05815, EC 6.3.5.11). Catalysed by cobyrinic acid a,c-diamide synthase: cobB (ANA_C12458).

Citrate cycle (TCA cycle, Krebs cycle) (module M00009, partly present)
Step 1: Acetyl-CoA + Oxaloacetate <=> Citrate. Reaction R00351 (ANA_C12400), as in step 1 of module M00010.
Step 2: Citrate <=> Isocitrate. Reaction R01325 (acnB), as in step 2 of module M00010. Then: Reaction R01900 (acnB), as in step 2 of module M00010. Alternatively: Reaction R01324 (acnB), as in step 2 of module M00010.
Step 3: Isocitrate <=> 2-Oxoglutarate. Reaction R01899 (ANA_C10752), as in step 3 of module M00010. Then: Reaction R00268 (ANA_C10752), as in step 3 of module M00010. Alternatively: Reaction R00267 (ANA_C10752), as in step 3 of module M00010.
Step 4: 2-Oxoglutarate + Enzyme N6-(lipoyl)lysine => [Dihydrolipoyllysine-residue succinyltransferase] S-succinyldihydrolipoyllysine. Reaction R00621 then R03316 or R01700.
Step 5: [Dihydrolipoyllysine-residue succinyltransferase] S-succinyldihydrolipoyllysine => Succinyl-CoA + Enzyme N6-(dihydrolipoyl)lysine. Reaction R02570.
Step 6: Enzyme N6-(dihydrolipoyl)lysine <=> Enzyme N6-(lipoyl)lysine. Reaction R07618 (lpdA), as in step 4 of module M00307.
Step 7: Succinyl-CoA <=> Succinate. ATP + Succinate + CoA <=> ADP + Orthophosphate + Succinyl-CoA (R00405, EC 6.2.1.5). Catalysed by succinyl-CoA synthetase alpha subunit: sucD (ANA_C10910); succinyl-CoA synthetase beta subunit: sucC (ANA_C10909).
Step 8: Succinate <=> Fumarate. Quinone + Succinate <=> Hydroquinone + Fumarate (R02164, EC 1.3.5.1). Catalysed by succinate dehydrogenase flavoprotein subunit: sdhA (ANA_C13099); succinate dehydrogenase iron-sulfur subunit: dhsB (ANA_C13616); succinate dehydrogenase cytochrome b subunit: hdrB (ANA_C13816).
Step 9: Fumarate <=> (S)-Malate. (S)-Malate <=> Fumarate + H2O (R01082, EC 4.2.1.2). Catalysed by fumarate hydratase, class II: aspA (ANA_C10560).
Step 10: (S)-Malate <=> Oxaloacetate. Reaction R00342 or R00361.

Tetrahydrofolate biosynthesis, GTP => THF (module M00126, partly present)
Step 1: GTP <=> Formamidopyrimidine nucleoside triphosphate. Reaction R00428 (folE), as in step 1 of module M00988.
Step 2: Formamidopyrimidine nucleoside triphosphate <=> 2,5-Diaminopyrimidine nucleoside triphosphate. Reaction R05046 (folE), as in step 2 of module M00988.
Step 3: 2,5-Diaminopyrimidine nucleoside triphosphate <=> 2,5-Diamino-6-(5'-triphosphoryl-3',4'-trihydroxy-2'-oxopentyl)-amino-4-oxopyrimidine. Reaction R05048 (folE), as in step 3 of module M00988.
Step 4: 2,5-Diamino-6-(5'-triphosphoryl-3',4'-trihydroxy-2'-oxopentyl)-amino-4-oxopyrimidine <=> 7,8-Dihydroneopterin 3'-triphosphate. Reaction R04639 (folE), as in step 4 of module M00988.
Step 5: 7,8-Dihydroneopterin 3'-triphosphate <=> Dihydroneopterin phosphate. Reaction R04638.
Step 6: Dihydroneopterin phosphate <=> 7,8-Dihydroneopterin. Reaction R04621.
  Alternative to steps 5-6: 7,8-Dihydroneopterin 3'-triphosphate <=> 7,8-Dihydroneopterin. 7,8-Dihydroneopterin 3'-triphosphate + 3 H2O <=> 7,8-Dihydroneopterin + 3 Orthophosphate (R04620, EC 3.1.3.1). Catalysed by alkaline phosphatase: phoA (ANA_C13296).
Step 7: 7,8-Dihydroneopterin <=> 6-(Hydroxymethyl)-7,8-dihydropterin. 7,8-Dihydroneopterin <=> Glycolaldehyde + 6-(Hydroxymethyl)-7,8-dihydropterin (R03504, EC 4.1.2.25). Catalysed by 7,8-dihydroneopterin aldolase/epimerase/oxygenase: folB (ANA_C13338).
Step 8: 6-(Hydroxymethyl)-7,8-dihydropterin <=> 6-Hydroxymethyl-7,8-dihydropterin diphosphate. ATP + 6-(Hydroxymethyl)-7,8-dihydropterin <=> AMP + 6-Hydroxymethyl-7,8-dihydropterin diphosphate (R03503, EC 2.7.6.3). Catalysed by 2-amino-4-hydroxy-6-hydroxymethyldihydropteridine diphosphokinase: folK (ANA_C11090).
Step 9: From the product of step 7: 6-(Hydroxymethyl)-7,8-dihydropterin <=> Dihydropteroate. 6-(Hydroxymethyl)-7,8-dihydropterin + 4-Aminobenzoate <=> Dihydropteroate + H2O (R03066, EC 2.5.1.15). Catalysed by dihydropteroate synthase: ANA_C12167.
Step 10: From the product of step 8: 6-Hydroxymethyl-7,8-dihydropterin diphosphate <=> Dihydropteroate. 6-Hydroxymethyl-7,8-dihydropterin diphosphate + 4-Aminobenzoate <=> Diphosphate + Dihydropteroate (R03067, EC 2.5.1.15). Catalysed by dihydropteroate synthase: ANA_C12167.
Step 11: Dihydropteroate <=> Dihydrofolate. ATP + Dihydropteroate + L-Glutamate <=> ADP + Orthophosphate + Dihydrofolate (R02237, EC 6.3.2.12, 6.3.2.17). Catalysed by dihydrofolate synthase / folylpolyglutamate synthase: folC (ANA_C11572).
Step 12: Dihydrofolate <=> Tetrahydrofolate. Reaction R00936 or R00939.

Reductive citrate cycle (Arnon-Buchanan cycle) (module M00173, partly present)
Step 1: Acetyl-CoA <=> Pyruvate. Reaction R01196 (nifJ), as in the alternative to steps 1-3 of module M00307. Alternatively: Reaction R10866 (nifJ), as in the alternative to steps 1-3 of module M00307.
Step 2: Pyruvate <=> Phosphoenolpyruvate. ATP + Pyruvate + H2O <=> AMP + Phosphoenolpyruvate + Orthophosphate (R00199, EC 2.7.9.2). Catalysed by pyruvate, water dikinase: ppsA (ANA_C11956), ANA_C20141, ppdK (ANA_C20537).
Step 3: Phosphoenolpyruvate <=> Oxaloacetate. Orthophosphate + Oxaloacetate <=> H2O + Phosphoenolpyruvate + CO2 (R00345, EC 4.1.1.31). Catalysed by phosphoenolpyruvate carboxylase: ppc (ANA_C10835).
Step 4: Oxaloacetate <=> (S)-Malate. Reaction R00342.
Step 5: (S)-Malate <=> Fumarate. Reaction R01082 (aspA), as in step 9 of module M00009.
Step 6: Fumarate <=> Succinate. Reaction R02164 (sdhA, dhsB, hdrB), as in step 8 of module M00009.
Step 7: Succinate <=> Succinyl-CoA. Reaction R00405 (sucD, sucC), as in step 7 of module M00009.
Step 8: Succinyl-CoA <=> 2-Oxoglutarate. Reaction R01197.
Step 9: 2-Oxoglutarate <=> Isocitrate. Reaction R00267 (ANA_C10752), as in step 3 of module M00010.
Step 10: Isocitrate <=> cis-Aconitate. Reaction R01900 (acnB), as in step 2 of module M00010.
Step 11: cis-Aconitate <=> Citrate. Reaction R01325 (acnB), as in step 2 of module M00010.
Step 12: Citrate <=> (3S)-Citryl-CoA. Reaction R01322.
Step 13: (3S)-Citryl-CoA <=> Oxaloacetate + Acetyl-CoA. Reaction R00354.

Valine/isoleucine biosynthesis, pyruvate => valine / 2-oxobutanoate => isoleucine (module M00019, partly present)
Step 1: Pyruvate <=> (S)-2-Acetolactate. (S)-2-Acetolactate + CO2 <=> 2 Pyruvate (R00226, EC 2.2.1.6). Catalysed by acetolactate synthase I/II/III large subunit: ANA_C12965, ANA_C13226; acetolactate synthase I/III small subunit: ANA_C20278.
Step 2: (S)-2-Acetolactate <=> 3-Hydroxy-3-methyl-2-oxobutanoic acid (R05071, EC 1.1.1.86). Catalysed by ketol-acid reductoisomerase: ilvC (ANA_C11047).
Step 3: 3-Hydroxy-3-methyl-2-oxobutanoic acid => (R)-2,3-Dihydroxy-3-methylbutanoate. (R)-2,3-Dihydroxy-3-methylbutanoate + NADP+ <=> 3-Hydroxy-3-methyl-2-oxobutanoic acid + NADPH + H+ (R04440, EC 1.1.1.86). Catalysed by ketol-acid reductoisomerase: ilvC.
  Alternative to steps 2-3: (S)-2-Acetolactate => (R)-2,3-Dihydroxy-3-methylbutanoate. (R)-2,3-Dihydroxy-3-methylbutanoate + NADP+ <=> (S)-2-Acetolactate + NADPH + H+ (R04439, EC 1.1.1.86). Catalysed by ketol-acid reductoisomerase: ilvC.
Step 4: (R)-2,3-Dihydroxy-3-methylbutanoate <=> 3-Methyl-2-oxobutanoic acid. (R)-2,3-Dihydroxy-3-methylbutanoate <=> 3-Methyl-2-oxobutanoic acid + H2O (R04441, EC 4.2.1.9). Catalysed by dihydroxy-acid dehydratase: ilvD (ANA_C10770).
Step 5: 3-Methyl-2-oxobutanoic acid <=> L-Valine. Reaction R01214.
Step 6: New starting compound: 2-Oxobutanoate <=> (S)-2-Aceto-2-hydroxybutanoate. Pyruvate + 2-Oxobutanoate <=> (S)-2-Aceto-2-hydroxybutanoate + CO2 (R08648, EC 2.2.1.6). Catalysed by acetolactate synthase I/II/III large subunit: ANA_C12965, ANA_C13226; acetolactate synthase I/III small subunit: ANA_C20278.
Step 7: (S)-2-Aceto-2-hydroxybutanoate <=> (R)-3-Hydroxy-3-methyl-2-oxopentanoate (R05069, EC 1.1.1.86). Catalysed by ketol-acid reductoisomerase: ilvC.
Step 8: (R)-3-Hydroxy-3-methyl-2-oxopentanoate => (R)-2,3-Dihydroxy-3-methylpentanoate. (R)-2,3-Dihydroxy-3-methylpentanoate + NADP+ <=> (R)-3-Hydroxy-3-methyl-2-oxopentanoate + NADPH + H+ (R05068, EC 1.1.1.86). Catalysed by ketol-acid reductoisomerase: ilvC.
Step 9: (R)-2,3-Dihydroxy-3-methylpentanoate <=> (S)-3-Methyl-2-oxopentanoic acid. (R)-2,3-Dihydroxy-3-methylpentanoate <=> (S)-3-Methyl-2-oxopentanoic acid + H2O (R05070, EC 4.2.1.9). Catalysed by dihydroxy-acid dehydratase: ilvD.
Step 10: (S)-3-Methyl-2-oxopentanoic acid <=> L-Isoleucine. Reaction R02199.

Histidine biosynthesis, PRPP => histidine (module M00026, partly present)
Step 1: 5-Phospho-alpha-D-ribose 1-diphosphate <=> 1-(5-Phospho-D-ribosyl)-ATP. 1-(5-Phospho-D-ribosyl)-ATP + Diphosphate <=> ATP + 5-Phospho-alpha-D-ribose 1-diphosphate (R01071, EC 2.4.2.17). Catalysed by ATP phosphoribosyltransferase: hisG (ANA_C10198); ATP phosphoribosyltransferase regulatory subunit: ANA_C12581.
Step 2: 1-(5-Phospho-D-ribosyl)-ATP <=> Phosphoribosyl-AMP. 1-(5-Phospho-D-ribosyl)-ATP + H2O <=> Phosphoribosyl-AMP + Diphosphate (R04035, EC 3.6.1.31). Catalysed by phosphoribosyl-AMP cyclohydrolase / phosphoribosyl-ATP pyrophosphohydrolase: ANA_C20048.
Step 3: Phosphoribosyl-AMP <=> 5-(5-Phospho-D-ribosylaminoformimino)-1-(5-phosphoribosyl)-imidazole-4-carboxamide. Phosphoribosyl-AMP + H2O <=> 5-(5-Phospho-D-ribosylaminoformimino)-1-(5-phosphoribosyl)-imidazole-4-carboxamide (R04037, EC 3.5.4.19). Catalysed by phosphoribosyl-AMP cyclohydrolase: hisI (ANA_C11409); phosphoribosyl-AMP cyclohydrolase / phosphoribosyl-ATP pyrophosphohydrolase: ANA_C20048.
Step 4: 5-(5-Phospho-D-ribosylaminoformimino)-1-(5-phosphoribosyl)-imidazole-4-carboxamide <=> N-(5'-Phospho-D-1'-ribulosylformimino)-5-amino-1-(5''-phospho-D-ribosyl)-4-imidazolecarboxamide (R04640, EC 5.3.1.16). Catalysed by phosphoribosylformimino-5-aminoimidazole carboxamide ribotide isomerase: hisA (ANA_C20351).
Step 5: N-(5'-Phospho-D-1'-ribulosylformimino)-5-amino-1-(5''-phospho-D-ribosyl)-4-imidazolecarboxamide <=> D-erythro-1-(Imidazol-4-yl)glycerol 3-phosphate. N-(5'-Phospho-D-1'-ribulosylformimino)-5-amino-1-(5''-phospho-D-ribosyl)-4-imidazolecarboxamide + L-Glutamine <=> D-erythro-1-(Imidazol-4-yl)glycerol 3-phosphate + 1-(5'-Phosphoribosyl)-5-amino-4-imidazolecarboxamide + L-Glutamate (R04558, EC 4.3.2.10). Catalysed by imidazole glycerol-phosphate synthase subunit HisF: hisF (ANA_C11529); imidazole glycerol-phosphate synthase subunit HisH: hisH (ANA_C10794).
Step 6: D-erythro-1-(Imidazol-4-yl)glycerol 3-phosphate <=> 3-(Imidazol-4-yl)-2-oxopropyl phosphate. D-erythro-1-(Imidazol-4-yl)glycerol 3-phosphate <=> 3-(Imidazol-4-yl)-2-oxopropyl phosphate + H2O (R03457, EC 4.2.1.19). Catalysed by imidazoleglycerol-phosphate dehydratase: ANA_C12171.
Step 7: 3-(Imidazol-4-yl)-2-oxopropyl phosphate <=> L-Histidinol phosphate. L-Histidinol phosphate + 2-Oxoglutarate <=> 3-(Imidazol-4-yl)-2-oxopropyl phosphate + L-Glutamate (R03243, EC 2.6.1.9). Catalysed by histidinol-phosphate aminotransferase: ANA_C11792.
Step 8: L-Histidinol phosphate <=> L-Histidinol. Reaction R03013.
Step 9: L-Histidinol <=> L-Histidinal. L-Histidinol + NAD+ <=> L-Histidinal + NADH + H+ (R03012, EC 1.1.1.23). Catalysed by histidinol dehydrogenase: hisD (ANA_C20755).
Step 10: L-Histidinal <=> L-Histidine. L-Histidinal + H2O + NAD+ <=> L-Histidine + NADH + H+ (R01163, EC 1.1.1.23). Catalysed by histidinol dehydrogenase: hisD.

Photorespiration (module M00532, partly present)
Step 1: D-Ribulose 1,5-bisphosphate <=> 2-Phosphoglycolate + 3-Phospho-D-glycerate. D-Ribulose 1,5-bisphosphate + Oxygen <=> 3-Phospho-D-glycerate + 2-Phosphoglycolate (R03140, EC 4.1.1.39). Catalysed by ribulose-bisphosphate carboxylase large chain: rbcL; ribulose-bisphosphate carboxylase small chain: rbcS.
Step 2: 2-Phosphoglycolate <=> Glycolate. 2-Phosphoglycolate + H2O <=> Glycolate + Orthophosphate (R01334, EC 3.1.3.18). Catalysed by phosphoglycolate phosphatase: ANA_C12884, ANA_C20182.
Step 3: Glycolate + Oxygen <=> Glyoxylate + Hydrogen peroxide (R00475, EC 1.1.3.15). Catalysed by glycolate dehydrogenase FAD-linked subunit: glcD (ANA_C12928); glycolate dehydrogenase FAD-binding subunit: ANA_C12731; glycolate dehydrogenase iron-sulfur subunit: ANA_C12732.
Step 4: Hydrogen peroxide => Oxygen. Reaction R00009.
Step 5: From the product of step 3: Glyoxylate + L-Glutamate <=> 2-Oxoglutarate + Glycine. Glycine + 2-Oxoglutarate <=> Glyoxylate + L-Glutamate (R00372, EC 2.6.1.44). Catalysed by alanine-glyoxylate transaminase / serine-glyoxylate transaminase / serine-pyruvate transaminase: ANA_C10532.
  Alternative to step 5: Glyoxylate <=> Glycine. L-Alanine + Glyoxylate <=> Pyruvate + Glycine (R00369, EC 2.6.1.44). Catalysed by alanine-glyoxylate transaminase / serine-glyoxylate transaminase / serine-pyruvate transaminase: ANA_C10532.
Step 6: Glycine <=> L-Serine. 5,10-Methylenetetrahydrofolate + Glycine + H2O <=> Tetrahydrofolate + L-Serine (R00945, EC 2.1.2.1). Catalysed by glycine hydroxymethyltransferase: ANA_C10390.
Step 7: L-Serine + Glyoxylate <=> Hydroxypyruvate + Glycine (R00588, EC 2.6.1.45). Catalysed by alanine-glyoxylate transaminase / serine-glyoxylate transaminase / serine-pyruvate transaminase: ANA_C10532.
Step 8: Hydroxypyruvate <=> D-Glycerate. Reaction R01388 or R01392.
Step 9: D-Glycerate <=> 3-Phospho-D-glycerate. ATP + D-Glycerate <=> ADP + 3-Phospho-D-glycerate (R01514, EC 2.7.1.31). Catalysed by D-glycerate 3-kinase: ANA_C13739.
Step 10: From the product of step 7: Glycine <=> Ammonia. Reaction R01221 (gcvP, lpdA, gcvT, gcvH), as in step 4 of module M00621.

Cobalamin biosynthesis, aerobic, uroporphyrinogen III => precorrin 2 => cobyrinate a,c-diamide (module M00925, partly present)
Step 1: Uroporphyrinogen III <=> Precorrin 2. Reaction R03194 (cysG, ANA_C11723), as in step 1 of module M00924.
Step 2: Precorrin 2 <=> Precorrin 3A. S-Adenosyl-L-methionine + Precorrin 2 <=> S-Adenosyl-L-homocysteine + Precorrin 3A + H+ (R03948, EC 2.1.1.130). Catalysed by precorrin-2/cobalt-factor-2 C20-methyltransferase: cobI.
Step 3: Precorrin 3A <=> Precorrin 3B. Reaction R05217.
Step 4: Precorrin 3B <=> Precorrin 4. S-Adenosyl-L-methionine + Precorrin 3B <=> S-Adenosyl-L-homocysteine + Precorrin 4 (R05180, EC 2.1.1.131). Catalysed by cobalt-precorrin 5A hydrolase / cobalt-factor III methyltransferase / precorrin-3B C17-methyltransferase: cobJ.
Step 5: Precorrin 4 <=> Precorrin 5. S-Adenosyl-L-methionine + Precorrin 4 <=> S-Adenosyl-L-homocysteine + Precorrin 5 (R05181, EC 2.1.1.133). Catalysed by precorrin-4/cobalt-precorrin-4 C11-methyltransferase: cobM.
Step 6: Precorrin 5 <=> Precorrin 6X. Reaction R05219.
Step 7: Precorrin 6X <=> Precorrin 6Y. Precorrin 6Y + NADP+ <=> Precorrin 6X + NADPH + H+ (R05150, EC 1.3.1.54). Catalysed by precorrin-6A/cobalt-precorrin-6A reductase: cobK.
Step 8: Precorrin 6Y <=> Precorrin 8X. 2 S-Adenosyl-L-methionine + Precorrin 6Y <=> 2 S-Adenosyl-L-homocysteine + Precorrin 8X + CO2 (R05149, EC 2.1.1.132). Catalysed by precorrin-6B C5,15-methyltransferase / cobalt-precorrin-6B C5,C15-methyltransferase: cobL.
Step 9: Precorrin 8X <=> Hydrogenobyrinate (R05177, EC 5.4.99.61). Catalysed by precorrin-8X/cobalt-precorrin-8 methylmutase: ANA_C11102, cobH.
Step 10: Hydrogenobyrinate <=> Hydrogenobyrinate a,c diamide. Hydrogenobyrinate + 2 L-Glutamine + 2 ATP + 2 H2O <=> Hydrogenobyrinate a,c diamide + 2 Orthophosphate + 2 L-Glutamate + 2 ADP (R05224, EC 6.3.5.9). Catalysed by cobyrinic acid a,c-diamide synthase: cobB.
Step 11: Hydrogenobyrinate a,c diamide <=> Cob(II)yrinate a,c diamide. Hydrogenobyrinate a,c diamide + Cobalt ion + ATP + H2O <=> Cob(II)yrinate a,c diamide + Orthophosphate + ADP + H+ (R05227, EC 6.6.1.2). Catalysed by cobaltochelatase CobN: cobN (ANA_C12368).

Riboflavin biosynthesis, plants and bacteria, GTP => riboflavin/FMN/FAD (module M00125, partly present)
Step 1: GTP <=> 2,5-Diamino-6-(5-phospho-D-ribosylamino)pyrimidin-4(3H)-one. GTP + 4 H2O <=> Formate + 2,5-Diamino-6-(5-phospho-D-ribosylamino)pyrimidin-4(3H)-one + 2 Orthophosphate (R00425, EC 3.5.4.25). Catalysed by 3,4-dihydroxy 2-butanone 4-phosphate synthase / GTP cyclohydrolase II: ribA (ANA_C12328).
Step 2: 2,5-Diamino-6-(5-phospho-D-ribosylamino)pyrimidin-4(3H)-one <=> 5-Amino-6-(5'-phosphoribosylamino)uracil. 2,5-Diamino-6-(5-phospho-D-ribosylamino)pyrimidin-4(3H)-one + H2O <=> 5-Amino-6-(5'-phosphoribosylamino)uracil + Ammonia (R03459, EC 3.5.4.26). Catalysed by diaminohydroxyphosphoribosylaminopyrimidine deaminase / 5-amino-6-(5-phosphoribosylamino)uracil reductase: ribD (ANA_C12722).
Step 3: 5-Amino-6-(5'-phosphoribosylamino)uracil <=> 5-Amino-6-(5'-phospho-D-ribitylamino)uracil. 5-Amino-6-(5'-phospho-D-ribitylamino)uracil + NADP+ <=> 5-Amino-6-(5'-phosphoribosylamino)uracil + NADPH + H+ (R03458, EC 1.1.1.193). Catalysed by diaminohydroxyphosphoribosylaminopyrimidine deaminase / 5-amino-6-(5-phosphoribosylamino)uracil reductase: ribD.
Step 4: 5-Amino-6-(5'-phospho-D-ribitylamino)uracil <=> 5-Amino-6-(1-D-ribitylamino)uracil. Reaction R07280.
Step 5: New starting compound: D-Ribulose 5-phosphate <=> L-3,4-Dihydroxybutan-2-one 4-phosphate. D-Ribulose 5-phosphate <=> L-3,4-Dihydroxybutan-2-one 4-phosphate + Formate (R07281, EC 4.1.99.12). Catalysed by 3,4-dihydroxy 2-butanone 4-phosphate synthase / GTP cyclohydrolase II: ribA.
Step 6: 5-Amino-6-(1-D-ribitylamino)uracil + L-3,4-Dihydroxybutan-2-one 4-phosphate <=> 6,7-Dimethyl-8-(D-ribityl)lumazine. 5-Amino-6-(1-D-ribitylamino)uracil + L-3,4-Dihydroxybutan-2-one 4-phosphate <=> 6,7-Dimethyl-8-(D-ribityl)lumazine + 2 H2O + Orthophosphate (R04457, EC 2.5.1.78). Catalysed by 6,7-dimethyl-8-ribityllumazine synthase: ribH (ANA_C11277).
Step 7: 6,7-Dimethyl-8-(D-ribityl)lumazine <=> Riboflavin. 2 6,7-Dimethyl-8-(D-ribityl)lumazine <=> Riboflavin + 5-Amino-6-(1-D-ribitylamino)uracil (R00066, EC 2.5.1.9). Catalysed by riboflavin synthase: ribE (ANA_C13674).
Step 8: Riboflavin <=> FMN. ATP + Riboflavin <=> ADP + FMN (R00549, EC 2.7.1.26). Catalysed by riboflavin kinase / FMN adenylyltransferase: ribF (ANA_C20726).
Step 9: FMN <=> FAD. ATP + FMN <=> Diphosphate + FAD (R00161, EC 2.7.7.2). Catalysed by riboflavin kinase / FMN adenylyltransferase: ribF.

Cobalamin biosynthesis, cobyrinate a,c-diamide => cobalamin (module M00122, partly present)
Step 1: Cob(II)yrinate a,c diamide <=> Adenosyl cobyrinate a,c diamide. 2 ATP + 2 Cob(II)yrinate a,c diamide + [Reduced NADPH---hemoprotein reductase] <=> 2 Triphosphate + 2 Adenosyl cobyrinate a,c diamide + [Oxidized NADPH---hemoprotein reductase] (R12184, EC 2.5.1.17). Catalysed by cob(I)alamin adenosyltransferase: cobA (ANA_C20607); cob(I)alamin adenosyltransferase: ANA_C10414, cobA (ANA_C20341).
Step 2: Adenosyl cobyrinate a,c diamide <=> Adenosyl cobyrinate hexaamide. Adenosyl cobyrinate a,c diamide + 4 L-Glutamine + 4 ATP + 4 H2O <=> Adenosyl cobyrinate hexaamide + 4 L-Glutamate + 4 Orthophosphate + 4 ADP (R05225, EC 6.3.5.10). Catalysed by adenosylcobyric acid synthase: cobQ (ANA_C10462).
Step 3: Adenosyl cobyrinate hexaamide <=> Adenosyl cobinamide. ATP + Adenosyl cobyrinate hexaamide + (R)-1-Aminopropan-2-ol <=> ADP + Orthophosphate + Adenosyl cobinamide (R07302, EC 6.3.1.10). Catalysed by adenosylcobinamide-phosphate synthase: cobD (ANA_C11580).
Step 4: Adenosyl cobinamide <=> Adenosyl cobinamide phosphate. Adenosyl cobinamide + ATP <=> Adenosyl cobinamide phosphate + ADP (R05221, EC 2.7.1.156). Catalysed by adenosylcobinamide kinase / adenosylcobinamide-phosphate guanylyltransferase: cobU (ANA_C12688). Alternatively: Adenosyl cobinamide + GTP <=> Adenosyl cobinamide phosphate + GDP (R06558, EC 2.7.1.156). Catalysed by adenosylcobinamide kinase / adenosylcobinamide-phosphate guanylyltransferase: cobU.
  Alternative to steps 3-4: Adenosyl cobyrinate hexaamide <=> Adenosyl cobinamide phosphate. Adenosyl cobyrinate hexaamide + D-1-Aminopropan-2-ol O-phosphate + ATP <=> Adenosyl cobinamide phosphate + ADP + Orthophosphate (R06529, EC 6.3.1.10). Catalysed by adenosylcobinamide-phosphate synthase: cobD.
Step 5: Adenosyl cobinamide phosphate <=> Adenosine-GDP-cobinamide. Adenosyl cobinamide phosphate + GTP <=> Adenosine-GDP-cobinamide + Diphosphate (R05222, EC 2.7.7.62). Catalysed by adenosylcobinamide kinase / adenosylcobinamide-phosphate guanylyltransferase: cobU.
Step 6: New starting compound: Dimethylbenzimidazole <=> N1-(5-Phospho-alpha-D-ribosyl)-5,6-dimethylbenzimidazole. Reaction R04148.
Step 7: N1-(5-Phospho-alpha-D-ribosyl)-5,6-dimethylbenzimidazole <=> alpha-Ribazole. Reaction R04594.
Step 8: Adenosine-GDP-cobinamide + alpha-Ribazole <=> Cobamide coenzyme. Cobamide coenzyme + GMP <=> Adenosine-GDP-cobinamide + alpha-Ribazole (R05223, EC 2.7.8.26). Catalysed by adenosylcobinamide-GDP ribazoletransferase: cobS (ANA_C12040).

Pimeloyl-ACP biosynthesis, BioC-BioH pathway, malonyl-ACP => pimeloyl-ACP (module M00572, partly present)
Step 1: Malonyl-[acyl-carrier protein] <=> Malonyl-[acp] methyl ester. Reaction R09543.
Step 2: Malonyl-[acp] methyl ester <=> 3-Ketoglutaryl-[acp] methyl ester. Malonyl-[acp] methyl ester + Malonyl-[acyl-carrier protein] <=> 3-Ketoglutaryl-[acp] methyl ester + CO2 + Acyl-carrier protein (R10115, EC 2.3.1.179). Catalysed by 3-oxoacyl-[acyl-carrier-protein] synthase II: ANA_C12422, fabF.
Step 3: 3-Ketoglutaryl-[acp] methyl ester <=> 3-Hydroxyglutaryl-[acp] methyl ester. 3-Ketoglutaryl-[acp] methyl ester + NADPH + H+ <=> 3-Hydroxyglutaryl-[acp] methyl ester + NADP+ (R10116, EC 1.1.1.100). Catalysed by 3-oxoacyl-[acyl-carrier protein] reductase: ANA_C10145, fabG.
Step 4: 3-Hydroxyglutaryl-[acp] methyl ester <=> Enoylglutaryl-[acp] methyl ester. 3-Hydroxyglutaryl-[acp] methyl ester <=> Enoylglutaryl-[acp] methyl ester + H2O (R10117, EC 4.2.1.59). Catalysed by 3-hydroxyacyl-[acyl-carrier-protein] dehydratase: fabZ.
Step 5: Enoylglutaryl-[acp] methyl ester <=> Glutaryl-[acp] methyl ester. Enoylglutaryl-[acp] methyl ester + NADPH + H+ <=> Glutaryl-[acp] methyl ester + NADP+ (R10118, EC 1.3.1.10). Catalysed by enoyl-[acyl-carrier protein] reductase I: ANA_C12172.
Step 6: Glutaryl-[acp] methyl ester <=> 3-Ketopimeloyl-[acp] methyl ester. Glutaryl-[acp] methyl ester + Malonyl-[acyl-carrier protein] <=> 3-Ketopimeloyl-[acp] methyl ester + CO2 + Acyl-carrier protein (R10119, EC 2.3.1.179). Catalysed by 3-oxoacyl-[acyl-carrier-protein] synthase II: ANA_C12422, fabF.
Step 7: 3-Ketopimeloyl-[acp] methyl ester <=> 3-Hydroxypimeloyl-[acp] methyl ester. 3-Ketopimeloyl-[acp] methyl ester + NADPH + H+ <=> 3-Hydroxypimeloyl-[acp] methyl ester + NADP+ (R10120, EC 1.1.1.100). Catalysed by 3-oxoacyl-[acyl-carrier protein] reductase: ANA_C10145, fabG.
Step 8: 3-Hydroxypimeloyl-[acp] methyl ester <=> Enoylpimeloyl-[acp] methyl ester. 3-Hydroxypimeloyl-[acp] methyl ester <=> Enoylpimeloyl-[acp] methyl ester + H2O (R10121, EC 4.2.1.59). Catalysed by 3-hydroxyacyl-[acyl-carrier-protein] dehydratase: fabZ.
Step 9: Enoylpimeloyl-[acp] methyl ester <=> Pimeloyl-[acyl-carrier protein] methyl ester. Enoylpimeloyl-[acp] methyl ester + NADPH + H+ <=> Pimeloyl-[acyl-carrier protein] methyl ester + NADP+ (R10122, EC 1.3.1.10). Catalysed by enoyl-[acyl-carrier protein] reductase I: ANA_C12172.
Step 10: Pimeloyl-[acyl-carrier protein] methyl ester <=> Pimeloyl-[acyl-carrier protein]. Reaction R09725.

De novo pyrimidine biosynthesis, glutamine (+ PRPP) => UMP (module M00051, partly present)
Step 1: L-Glutamine <=> Carbamoyl phosphate. Reaction R00575 (ANA_C12546, carA), as in step 2 of module M00978.
Step 2: Carbamoyl phosphate <=> N-Carbamoyl-L-aspartate. Carbamoyl phosphate + L-Aspartate <=> Orthophosphate + N-Carbamoyl-L-aspartate (R01397, EC 2.1.3.2). Catalysed by aspartate carbamoyltransferase catalytic subunit: ANA_C10239.
Step 3: N-Carbamoyl-L-aspartate <=> (S)-Dihydroorotate. (S)-Dihydroorotate + H2O <=> N-Carbamoyl-L-aspartate (R01993, EC 3.5.2.3). Catalysed by dihydroorotase: pyrC (ANA_C10100), pyrC (ANA_C20599).
Step 4: (S)-Dihydroorotate <=> Orotate. (S)-Dihydroorotate + Fumarate <=> Orotate + Succinate (R01867, EC 1.3.98.1). Catalysed by dihydroorotate dehydrogenase (fumarate): pyrD (ANA_C11950). Alternatively: (S)-Dihydroorotate + Quinone <=> Orotate + Hydroquinone (R01868, EC 1.3.5.2). Catalysed by dihydroorotate dehydrogenase: pyrD (ANA_C12719).
Step 5: Orotate + 5-Phospho-alpha-D-ribose 1-diphosphate <=> Orotidine 5'-phosphate. Orotidine 5'-phosphate + Diphosphate <=> Orotate + 5-Phospho-alpha-D-ribose 1-diphosphate (R01870, EC 2.4.2.10). Catalysed by orotate phosphoribosyltransferase: pyrE (ANA_C12829); uridine monophosphate synthetase: ANA_C11368.
Step 6: Orotidine 5'-phosphate <=> UMP. Orotidine 5'-phosphate <=> UMP + CO2 (R00965, EC 4.1.1.23). Catalysed by orotidine-5'-phosphate decarboxylase: pyrF (ANA_C20223); uridine monophosphate synthetase: ANA_C11368.

Shikimate pathway, phosphoenolpyruvate + erythrose-4P => chorismate (module M00022, partly present)
Step 1: Phosphoenolpyruvate + D-Erythrose 4-phosphate <=> 2-Dehydro-3-deoxy-D-arabino-heptonate 7-phosphate. Phosphoenolpyruvate + D-Erythrose 4-phosphate + H2O <=> 2-Dehydro-3-deoxy-D-arabino-heptonate 7-phosphate + Orthophosphate (R01826, EC 2.5.1.54). Catalysed by 3-deoxy-7-phosphoheptulonate synthase: ANA_C10368; 3-deoxy-7-phosphoheptulonate synthase: ccmA (ANA_C11674).
Step 2: 2-Dehydro-3-deoxy-D-arabino-heptonate 7-phosphate <=> 3-Dehydroquinate. 2-Dehydro-3-deoxy-D-arabino-heptonate 7-phosphate <=> 3-Dehydroquinate + Orthophosphate (R03083, EC 4.2.3.4). Catalysed by 3-dehydroquinate synthase: aroB (ANA_C13724).
Step 3: 3-Dehydroquinate <=> 3-Dehydroshikimate. 3-Dehydroquinate <=> 3-Dehydroshikimate + H2O (R03084, EC 4.2.1.10). Catalysed by 3-dehydroquinate dehydratase II: aroQ (ANA_C13662).
Step 4: 3-Dehydroshikimate <=> Shikimate. Reaction R02413.
Step 5: Shikimate <=> Shikimate 3-phosphate. ATP + Shikimate <=> ADP + Shikimate 3-phosphate (R02412, EC 2.7.1.71). Catalysed by shikimate kinase: aroK (ANA_C20143).
Step 6: Shikimate 3-phosphate <=> 5-O-(1-Carboxyvinyl)-3-phosphoshikimate. Phosphoenolpyruvate + Shikimate 3-phosphate <=> Orthophosphate + 5-O-(1-Carboxyvinyl)-3-phosphoshikimate (R03460, EC 2.5.1.19). Catalysed by 3-phosphoshikimate 1-carboxyvinyltransferase: aroA (ANA_C10188).
Step 7: 5-O-(1-Carboxyvinyl)-3-phosphoshikimate <=> Chorismate. 5-O-(1-Carboxyvinyl)-3-phosphoshikimate <=> Chorismate + Orthophosphate (R01714, EC 4.2.3.5). Catalysed by chorismate synthase: aroC (ANA_C10564).

Thiamine biosynthesis, prokaryotes, AIR (+ DXP/glycine) => TMP/TPP (module M00895, partly present)
Step 1: Sulfur-carrier protein <=> Adenylyl-[sulfur-carrier protein]. Reaction R07459.
Step 2: Adenylyl-[sulfur-carrier protein] <=> Thiocarboxy-[sulfur-carrier protein]. Reaction R07461.
Step 3: New starting compound: Glycine <=> Iminoglycine. Glycine + Oxygen <=> Iminoglycine + Hydrogen peroxide (R07463, EC 1.4.3.19). Catalysed by glycine oxidase: ANA_C20007.
Step 4: 1-Deoxy-D-xylulose 5-phosphate + Iminoglycine + Thiocarboxy-[sulfur-carrier protein] <=> 2-[(2R,5Z)-2-Carboxy-4-methylthiazol-5(2H)-ylidene]ethyl phosphate. 1-Deoxy-D-xylulose 5-phosphate + Iminoglycine + Thiocarboxy-[sulfur-carrier protein] <=> 2-[(2R,5Z)-2-Carboxy-4-methylthiazol-5(2H)-ylidene]ethyl phosphate + Sulfur-carrier protein + 2 H2O (R10247, EC 2.8.1.10). Catalysed by thiazole synthase: ANA_C20315.
Step 5: 2-[(2R,5Z)-2-Carboxy-4-methylthiazol-5(2H)-ylidene]ethyl phosphate <=> 2-(2-Carboxy-4-methylthiazol-5-yl)ethyl phosphate. Reaction R09977.
